A KEGG organism pathway
Organism: Flavobacterium pallidum (Prokaryotes > Bacteria > Bacteroidota > Flavobacterium)
Projected from a reference pathway through KEGG orthologs, so not all of it need apply to this organism.

[Reaction sequence 1]
Step 1: Glycerone phosphate <=> D-Glyceraldehyde 3-phosphate. D-Glyceraldehyde 3-phosphate <=> Glycerone phosphate (R01015, EC 5.3.1.1). Catalysed by triosephosphate isomerase (TIM): HYN49_10230.
Step 2: D-Glyceraldehyde 3-phosphate <=> 3-Phospho-D-glyceroyl phosphate. D-Glyceraldehyde 3-phosphate + Orthophosphate + NAD+ <=> 3-Phospho-D-glyceroyl phosphate + NADH + H+ (R01061, EC 1.2.1.12). Catalysed by glyceraldehyde 3-phosphate dehydrogenase (phosphorylating): HYN49_00060, gap (HYN49_07490), gap (HYN49_11195).
Step 3: 3-Phospho-D-glyceroyl phosphate <=> 3-Phospho-D-glycerate. ATP + 3-Phospho-D-glycerate <=> ADP + 3-Phospho-D-glyceroyl phosphate (R01512, EC 2.7.2.3). Catalysed by phosphoglycerate kinase: pgk (HYN49_04300).
Step 4: 3-Phospho-D-glycerate <=> 2-Phospho-D-glycerate. 2-Phospho-D-glycerate <=> 3-Phospho-D-glycerate (R01518, EC 5.4.2.12). Catalysed by 2,3-bisphosphoglycerate-independent phosphoglycerate mutase: HYN49_01550.
Step 5: 2-Phospho-D-glycerate <=> Phosphoenolpyruvate. 2-Phospho-D-glycerate <=> Phosphoenolpyruvate + H2O (R00658, EC 4.2.1.11). Catalysed by enolase 1/2/3: HYN49_00480.
Step 6: Phosphoenolpyruvate => Pyruvate. ATP + Pyruvate <=> ADP + Phosphoenolpyruvate (R00200, EC 2.7.1.40). Catalysed by pyruvate kinase: pyk (HYN49_03215).

[Reaction sequence 2]
Step 1: L-Aspartate => 4-Phospho-L-aspartate. ATP + L-Aspartate <=> ADP + 4-Phospho-L-aspartate (R00480, EC 2.7.2.4). Catalysed by aspartate kinase: HYN49_02755; bifunctional aspartokinase / homoserine dehydrogenase 1: HYN49_09290.
Step 2: 4-Phospho-L-aspartate => L-Aspartate 4-semialdehyde. L-Aspartate 4-semialdehyde + Orthophosphate + NADP+ <=> 4-Phospho-L-aspartate + NADPH + H+ (R02291, EC 1.2.1.11). Catalysed by aspartate-semialdehyde dehydrogenase: HYN49_04150.
Step 3: L-Aspartate 4-semialdehyde => L-Homoserine. L-Homoserine + NAD+ <=> L-Aspartate 4-semialdehyde + NADH + H+ (R01773, EC 1.1.1.3). Catalysed by homoserine dehydrogenase: HYN49_09535; bifunctional aspartokinase / homoserine dehydrogenase 1: HYN49_09290. Alternatively: L-Homoserine + NADP+ <=> L-Aspartate 4-semialdehyde + NADPH + H+ (R01775, EC 1.1.1.3). Catalysed by homoserine dehydrogenase: HYN49_09535; bifunctional aspartokinase / homoserine dehydrogenase 1: HYN49_09290.
Step 4: L-Homoserine => O-Phospho-L-homoserine. ATP + L-Homoserine <=> ADP + O-Phospho-L-homoserine (R01771, EC 2.7.1.39). Catalysed by homoserine kinase: HYN49_09285.
Step 5: O-Phospho-L-homoserine => L-Threonine. O-Phospho-L-homoserine + H2O <=> L-Threonine + Orthophosphate (R01466, EC 4.2.3.1). Catalysed by threonine synthase: HYN49_09280.

[Reaction sequence 3]
Step 1: D-Fructose 6-phosphate + D-Glyceraldehyde 3-phosphate <=> D-Erythrose 4-phosphate + D-Xylulose 5-phosphate (R01067, EC 2.2.1.1). Catalysed by transketolase: HYN49_07790, HYN49_07795.
Step 2: D-Erythrose 4-phosphate + D-Fructose 6-phosphate <=> Sedoheptulose 7-phosphate + D-Glyceraldehyde 3-phosphate. Sedoheptulose 7-phosphate + D-Glyceraldehyde 3-phosphate <=> D-Erythrose 4-phosphate + D-Fructose 6-phosphate (R08575, EC 2.2.1.2). Catalysed by transaldolase: fsa (HYN49_14140).
Step 3: Sedoheptulose 7-phosphate + D-Glyceraldehyde 3-phosphate <=> D-Ribose 5-phosphate + D-Xylulose 5-phosphate (R01641, EC 2.2.1.1). Catalysed by transketolase: HYN49_07790, HYN49_07795.
Step 4: D-Xylulose 5-phosphate <=> D-Ribulose 5-phosphate. D-Ribulose 5-phosphate <=> D-Xylulose 5-phosphate (R01529, EC 5.1.3.1). Catalysed by ribulose-phosphate 3-epimerase: HYN49_01320.
Step 5: D-Ribulose 5-phosphate <=> D-Ribose 5-phosphate. D-Ribose 5-phosphate <=> D-Ribulose 5-phosphate (R01056, EC 5.3.1.6). Catalysed by ribose 5-phosphate isomerase B: rpiB (HYN49_03825).

[Reaction sequence 4]
Step 1: Oxaloacetate + Acetyl-CoA => Citrate. Citrate + CoA <=> Acetyl-CoA + H2O + Oxaloacetate (R00351, EC 2.3.3.1). Catalysed by citrate synthase: gltA (HYN49_00455).
Step 2: Citrate => Isocitrate. Citrate <=> cis-Aconitate + H2O (R01325, EC 4.2.1.3). Catalysed by aconitate hydratase: HYN49_00090. Then: Isocitrate <=> cis-Aconitate + H2O (R01900, EC 4.2.1.3). Catalysed by aconitate hydratase: HYN49_00090. Alternatively: Citrate <=> Isocitrate (R01324, EC 4.2.1.3). Catalysed by aconitate hydratase: HYN49_00090.
Step 3: Isocitrate => 2-Oxoglutarate. Isocitrate + NADP+ <=> Oxalosuccinate + NADPH + H+ (R01899, EC 1.1.1.42). Catalysed by isocitrate dehydrogenase: HYN49_09680. Then: Oxalosuccinate <=> 2-Oxoglutarate + CO2 (R00268, EC 1.1.1.42). Catalysed by isocitrate dehydrogenase: HYN49_09680. Alternatively: Isocitrate + NADP+ <=> 2-Oxoglutarate + CO2 + NADPH + H+ (R00267, EC 1.1.1.42). Catalysed by isocitrate dehydrogenase: HYN49_09680.

[Reaction sequence 5 (genes listed for only part of it)]
Step 1: L-Aspartate => 4-Phospho-L-aspartate. Reaction R00480 (HYN49_02755, HYN49_09290), as in step 1 of reaction sequence 2.
Step 2: 4-Phospho-L-aspartate => L-Aspartate 4-semialdehyde. Reaction R02291 (HYN49_04150), as in step 2 of reaction sequence 2.
Step 3: L-Aspartate 4-semialdehyde => (2S,4S)-4-Hydroxy-2,3,4,5-tetrahydrodipicolinate. L-Aspartate 4-semialdehyde + Pyruvate <=> (2S,4S)-4-Hydroxy-2,3,4,5-tetrahydrodipicolinate + H2O (R10147, EC 4.3.3.7). Catalysed by 4-hydroxy-tetrahydrodipicolinate synthase: HYN49_14235.
Step 4: (2S,4S)-4-Hydroxy-2,3,4,5-tetrahydrodipicolinate => 2,3,4,5-Tetrahydrodipicolinate. 2,3,4,5-Tetrahydrodipicolinate + NAD+ + H2O <=> (2S,4S)-4-Hydroxy-2,3,4,5-tetrahydrodipicolinate + NADH + H+ (R04198, EC 1.17.1.8). Catalysed by 4-hydroxy-tetrahydrodipicolinate reductase: dapB (HYN49_08015). Alternatively: 2,3,4,5-Tetrahydrodipicolinate + NADP+ + H2O <=> (2S,4S)-4-Hydroxy-2,3,4,5-tetrahydrodipicolinate + NADPH + H+ (R04199, EC 1.17.1.8). Catalysed by 4-hydroxy-tetrahydrodipicolinate reductase: dapB.
Step 5: 2,3,4,5-Tetrahydrodipicolinate => N-Succinyl-2-L-amino-6-oxoheptanedioate. Succinyl-CoA + 2,3,4,5-Tetrahydrodipicolinate + H2O <=> CoA + N-Succinyl-2-L-amino-6-oxoheptanedioate (R04365, EC 2.3.1.117). Catalysed by 2,3,4,5-tetrahydropyridine-2,6-dicarboxylate N-succinyltransferase: HYN49_09220.
Step 6: N-Succinyl-2-L-amino-6-oxoheptanedioate => N-Succinyl-LL-2,6-diaminoheptanedioate. N-Succinyl-LL-2,6-diaminoheptanedioate + 2-Oxoglutarate <=> N-Succinyl-2-L-amino-6-oxoheptanedioate + L-Glutamate (R04475, EC 2.6.1.17). Catalysed by acetylornithine/N-succinyldiaminopimelate aminotransferase: HYN49_14680.
Step 7: N-Succinyl-LL-2,6-diaminoheptanedioate => LL-2,6-Diaminoheptanedioate. Reaction R02734. No gene is listed for this step.
Step 8: LL-2,6-Diaminoheptanedioate => meso-2,6-Diaminoheptanedioate. Reaction R02735. No gene is listed for this step.
Step 9: meso-2,6-Diaminoheptanedioate => L-Lysine. meso-2,6-Diaminoheptanedioate <=> L-Lysine + CO2 (R00451, EC 4.1.1.20). Catalysed by diaminopimelate decarboxylase: lysA (HYN49_09605).

[Reaction sequence 6 (genes listed for only part of it)]
Step 1: L-Aspartate => 4-Phospho-L-aspartate. Reaction R00480 (HYN49_02755, HYN49_09290), as in step 1 of reaction sequence 2.
Step 2: 4-Phospho-L-aspartate => L-Aspartate 4-semialdehyde. Reaction R02291 (HYN49_04150), as in step 2 of reaction sequence 2.
Step 3: L-Aspartate 4-semialdehyde => L-Homoserine. Reaction R01773 (HYN49_09535, HYN49_09290), as in step 3 of reaction sequence 2. Alternatively: Reaction R01775 (HYN49_09535, HYN49_09290), as in step 3 of reaction sequence 2.
Step 4: L-Homoserine => O-Succinyl-L-homoserine. Reaction R01777. No gene is listed for this step.
Step 5: O-Succinyl-L-homoserine => L-Cystathionine. Reaction R03260. No gene is listed for this step.
Step 6: From the product of step 3: L-Homoserine => O-Phospho-L-homoserine. Reaction R01771 (HYN49_09285), as in step 4 of reaction sequence 2.
Step 7: O-Phospho-L-homoserine => L-Cystathionine. Reaction R13363. No gene is listed for this step.
Step 8: L-Cystathionine => L-Homocysteine. L-Cystathionine + H2O <=> L-Homocysteine + Ammonia + Pyruvate (R01286, EC 4.4.1.13). Catalysed by cysteine-S-conjugate beta-lyase: HYN49_03050.
Step 9: L-Homocysteine => L-Methionine. 5-Methyltetrahydrofolate + L-Homocysteine <=> Tetrahydrofolate + L-Methionine (R00946, EC 2.1.1.13). Catalysed by 5-methyltetrahydrofolate--homocysteine methyltransferase: HYN49_06115, HYN49_06120.

[Reaction sequence 7 (genes listed for only part of it)]
Step 1: Phosphoenolpyruvate + D-Erythrose 4-phosphate => 2-Dehydro-3-deoxy-D-arabino-heptonate 7-phosphate. Reaction R01826. No gene is listed for this step.
Step 2: 2-Dehydro-3-deoxy-D-arabino-heptonate 7-phosphate => 3-Dehydroquinate. 2-Dehydro-3-deoxy-D-arabino-heptonate 7-phosphate <=> 3-Dehydroquinate + Orthophosphate (R03083, EC 4.2.3.4). Catalysed by 3-dehydroquinate synthase: aroB (HYN49_13850).
Step 3: 3-Dehydroquinate => 3-Dehydroshikimate. 3-Dehydroquinate <=> 3-Dehydroshikimate + H2O (R03084, EC 4.2.1.10). Catalysed by 3-dehydroquinate dehydratase II: aroQ (HYN49_14945).
Step 4: 3-Dehydroshikimate => Shikimate. Reaction R02413. No gene is listed for this step.
Step 5: Shikimate => Shikimate 3-phosphate. ATP + Shikimate <=> ADP + Shikimate 3-phosphate (R02412, EC 2.7.1.71). Catalysed by shikimate kinase: HYN49_07815.
Step 6: Shikimate 3-phosphate => 5-O-(1-Carboxyvinyl)-3-phosphoshikimate. Phosphoenolpyruvate + Shikimate 3-phosphate <=> Orthophosphate + 5-O-(1-Carboxyvinyl)-3-phosphoshikimate (R03460, EC 2.5.1.19). Catalysed by 3-phosphoshikimate 1-carboxyvinyltransferase: HYN49_06210.
Step 7: 5-O-(1-Carboxyvinyl)-3-phosphoshikimate => Chorismate. 5-O-(1-Carboxyvinyl)-3-phosphoshikimate <=> Chorismate + Orthophosphate (R01714, EC 4.2.3.5). Catalysed by chorismate synthase: HYN49_11280.

[Reaction sequence 8 (genes listed for only part of it)]
Step 1: 3-Phospho-D-glycerate <=> 3-Phosphonooxypyruvate. 3-Phospho-D-glycerate + NAD+ <=> 3-Phosphonooxypyruvate + NADH + H+ (R01513, EC 1.1.1.95). Catalysed by D-3-phosphoglycerate dehydrogenase / 2-oxoglutarate reductase: HYN49_02815, HYN49_06995, HYN49_12225.
Step 2: 3-Phosphonooxypyruvate <=> O-Phospho-L-serine. O-Phospho-L-serine + 2-Oxoglutarate <=> 3-Phosphonooxypyruvate + L-Glutamate (R04173, EC 2.6.1.52). Catalysed by phosphoserine aminotransferase: HYN49_12220.
Step 3: O-Phospho-L-serine => L-Serine. Reaction R00582. No gene is listed for this step.

[Reaction sequence 9]
Step 1: L-Serine + L-Homocysteine => L-Cystathionine. L-Serine + L-Homocysteine <=> L-Cystathionine + H2O (R01290, EC 4.2.1.22). Catalysed by cystathionine beta-synthase: HYN49_06775, HYN49_11045.
Step 2: L-Cystathionine => L-Cysteine. L-Cystathionine + H2O <=> L-Cysteine + Ammonia + 2-Oxobutanoate (R01001, EC 4.4.1.1). Catalysed by cystathionine gamma-lyase / homocysteine desulfhydrase: HYN49_09540.

[Reaction sequence 10 (genes listed for only part of it)]
Step 1: D-Ribulose 5-phosphate + Formaldehyde <=> D-arabino-Hex-3-ulose 6-phosphate. Reaction R05338. No gene is listed for this step.
Step 2: D-arabino-Hex-3-ulose 6-phosphate <=> D-Fructose 6-phosphate. Reaction R05339. No gene is listed for this step.
Step 3: D-Fructose 6-phosphate <=> D-Fructose 1,6-bisphosphate. ATP + D-Fructose 6-phosphate <=> ADP + D-Fructose 1,6-bisphosphate (R00756, EC 2.7.1.11). Catalysed by 6-phosphofructokinase 1: pfkA (HYN49_11190); 6-phosphofructokinase 2: HYN49_02820.
Step 4: D-Fructose 1,6-bisphosphate <=> D-Glyceraldehyde 3-phosphate. D-Fructose 1,6-bisphosphate <=> Glycerone phosphate + D-Glyceraldehyde 3-phosphate (R01068, EC 4.1.2.13). Catalysed by fructose-bisphosphate aldolase, class II: HYN49_06060.

[Further reactions]
- 3-Methyl-2-oxobutanoic acid <=> L-Valine. L-Valine + 2-Oxoglutarate <=> 3-Methyl-2-oxobutanoic acid + L-Glutamate (R01214, EC 2.6.1.42). Catalysed by branched-chain amino acid aminotransferase: HYN49_00800, HYN49_10880, HYN49_14995.
- (S)-3-Methyl-2-oxopentanoic acid <=> L-Isoleucine. L-Isoleucine + 2-Oxoglutarate <=> (S)-3-Methyl-2-oxopentanoic acid + L-Glutamate (R02199, EC 2.6.1.42). Catalysed by branched-chain amino acid aminotransferase: HYN49_00800, HYN49_10880, HYN49_14995.
- N-Acetyl-L-glutamate 5-semialdehyde => N-Acetylornithine. N-Acetylornithine + 2-Oxoglutarate <=> N-Acetyl-L-glutamate 5-semialdehyde + L-Glutamate (R02283, EC 2.6.1.11). Catalysed by acetylornithine/N-succinyldiaminopimelate aminotransferase: HYN49_14680.
- L-Methionine => S-Adenosyl-L-methionine. Orthophosphate + Diphosphate + S-Adenosyl-L-methionine <=> ATP + L-Methionine + H2O (R00177, EC 2.5.1.6). Catalysed by S-adenosylmethionine synthetase: HYN49_06105.
- Chorismate => Anthranilate. Chorismate + Ammonia <=> Anthranilate + Pyruvate + H2O (R00985, EC 4.1.3.27). Catalysed by anthranilate synthase component II: HYN49_09395.
- Chorismate => Anthranilate. Chorismate + L-Glutamine <=> Anthranilate + Pyruvate + L-Glutamate (R00986, EC 4.1.3.27). Catalysed by anthranilate synthase component II: HYN49_09395.
- L-Arginine => L-Ornithine + Urea. L-Arginine + H2O <=> L-Ornithine + Urea (R00551, EC 3.5.3.1). Catalysed by arginase: HYN49_00445.
- (S)-1-Pyrroline-5-carboxylate => L-Proline. L-Proline + NADP+ <=> (S)-1-Pyrroline-5-carboxylate + NADPH + H+ (R01251, EC 1.5.1.2). Catalysed by pyrroline-5-carboxylate reductase: proC (HYN49_05005).
- Chorismate <=> Prephenate (R01715, EC 5.4.99.5). Catalysed by chorismate mutase: HYN49_06135.
- Phenylpyruvate => L-Phenylalanine. L-Phenylalanine + 2-Oxoglutarate <=> Phenylpyruvate + L-Glutamate (R00694, EC 2.6.1.1, 2.6.1.9). Catalysed by aspartate aminotransferase: HYN49_01640, HYN49_14380; histidinol-phosphate aminotransferase: HYN49_13940.
- 3-(4-Hydroxyphenyl)pyruvate => L-Tyrosine. L-Tyrosine + 2-Oxoglutarate <=> 3-(4-Hydroxyphenyl)pyruvate + L-Glutamate (R00734, EC 2.6.1.1, 2.6.1.9). Catalysed by aspartate aminotransferase: HYN49_01640, HYN49_14380; histidinol-phosphate aminotransferase: HYN49_13940.
- D-Ribose 5-phosphate => 5-Phospho-alpha-D-ribose 1-diphosphate. ATP + D-Ribose 5-phosphate <=> AMP + 5-Phospho-alpha-D-ribose 1-diphosphate (R01049, EC 2.7.6.1). Catalysed by ribose-phosphate pyrophosphokinase: HYN49_05220.
- 3-(Imidazol-4-yl)-2-oxopropyl phosphate => L-Histidinol phosphate. L-Histidinol phosphate + 2-Oxoglutarate <=> 3-(Imidazol-4-yl)-2-oxopropyl phosphate + L-Glutamate (R03243, EC 2.6.1.9). Catalysed by histidinol-phosphate aminotransferase: HYN49_13940.
- L-Aspartate <=> Oxaloacetate. L-Aspartate + 2-Oxoglutarate <=> Oxaloacetate + L-Glutamate (R00355, EC 2.6.1.1). Catalysed by aspartate aminotransferase: HYN49_01640, HYN49_14380.
- L-Aspartate => L-Asparagine. ATP + L-Aspartate + L-Glutamine + H2O <=> AMP + Diphosphate + L-Asparagine + L-Glutamate (R00578, EC 6.3.5.4). Catalysed by asparagine synthase (glutamine-hydrolysing): asnB (HYN49_07000), asnB (HYN49_07950), HYN49_14440.
- L-Glutamate => L-Glutamine. ATP + L-Glutamate + Ammonia <=> ADP + Orthophosphate + L-Glutamine (R00253, EC 6.3.1.2). Catalysed by glutamine synthetase: HYN49_12705.
- L-Threonine <=> Glycine. L-Threonine <=> Glycine + Acetaldehyde (R00751, EC 4.1.2.48). Catalysed by threonine aldolase: HYN49_11030.
- Glycine <=> L-Serine. 5,10-Methylenetetrahydrofolate + Glycine + H2O <=> Tetrahydrofolate + L-Serine (R00945, EC 2.1.2.1). Catalysed by glycine hydroxymethyltransferase: glyA (HYN49_08790).
- L-Serine => Pyruvate. L-Serine <=> Pyruvate + Ammonia (R00220, EC 4.3.1.17). Catalysed by L-serine dehydratase: HYN49_10810.
- (S)-1-Pyrroline-5-carboxylate => L-Proline. L-Proline + NAD+ <=> (S)-1-Pyrroline-5-carboxylate + NADH + H+ (R01248, EC 1.5.1.2). Catalysed by pyrroline-5-carboxylate reductase: proC.
- L-Leucine <=> 4-Methyl-2-oxopentanoate. L-Leucine + 2-Oxoglutarate <=> 4-Methyl-2-oxopentanoate + L-Glutamate (R01090, EC 2.6.1.42). Catalysed by branched-chain amino acid aminotransferase: HYN49_00800, HYN49_10880, HYN49_14995.

The pathway described above: Biosynthesis of amino acids - Flavobacterium pallidum
KEGG pathway fpal01230
Class: Pathway map

[Modules complete in this genome]
- Citrate cycle, first carbon oxidation, oxaloacetate => 2-oxoglutarate (M00010)
- Glycolysis, core module involving three-carbon compounds (M00002)
- PRPP biosynthesis, ribose-5P => PRPP (M00005)
- Pentose phosphate pathway, non-oxidative phase, fructose-6P => ribose-5P (M00007)
- Threonine biosynthesis, aspartate => homoserine => threonine (M00018)
